AGORA2 Staphylococcus epidermidis NIHLM040: Valine, leucine, and isoleucine metabolism
Organism: Staphylococcus epidermidis NIHLM040
37 reactions and 34 genes.

- 2-methylbutanoyl-CoA(4-) + dihydrolipoamide <=> S-(2-Methylbutanoyl)-dihydrolipoamide + Coenzyme A in the cytosol. (S)-2-methylbutanoyl-CoA:enzyme N6-(dihydrolipoyl)lysine S-(2-methylbutanoyl)transferase (EC 2.3.1.168), encoded by HMPREF9986_RS10065.
- dihydrolipoamide + Isovaleryl-CoA <=> S-(2-Methylbutanoyl)-dihydrolipoamide + Coenzyme A in the cytosol. 3-methylbutanoyl-CoA:enzyme N6-(dihydrolipoyl)lysine (EC 2.3.1.168), encoded by HMPREF9986_RS10065.
- 2-Methyl-1-hydroxybutyl-TPP + lipoamide <=> S-(2-Methylbutanoyl)-dihydrolipoamide + Thiamine diphosphate in the cytosol. LPAMMBT2 (EC 1.2.4.4), encoded by HMPREF9986_RS10060 and HMPREF9986_RS10055.
- 3-methyl-2-oxobutanoate + proton + Thiamine diphosphate => 2-Methyl-1-hydroxypropyl-TPP + Carbon dioxide in the cytosol. Branched-chain alpha-keto acid dehydrogenase, E1 component, beta subunit (EC 1.2.4.4), encoded by HMPREF9986_RS10060 and HMPREF9986_RS10055.
- 2-Methyl-1-hydroxypropyl-TPP + lipoamide <=> S-(2-Methylpropanoyl)-dihydrolipoamide + Thiamine diphosphate in the cytosol. LPAMMPT (EC 1.2.4.4), encoded by HMPREF9986_RS10060 and HMPREF9986_RS10055.
- dihydrolipoamide + isobutyryl-CoA(4-) <=> S-(2-Methylpropanoyl)-dihydrolipoamide + Coenzyme A in the cytosol. 2-methylpropanoyl-coa[c]:enzyme N6-(dihydrolipoyl)lysine (EC 2.3.1.168), encoded by HMPREF9986_RS10065.
- 3-methyl-2-oxopentanoate + proton + Thiamine diphosphate => 2-Methyl-1-hydroxybutyl-TPP + Carbon dioxide in the cytosol. 3 methyl 2 oxopentanoate decarboxylase (EC 1.2.4.4), encoded by HMPREF9986_RS10055 and HMPREF9986_RS10060.
- 4-methyl-2-oxopentanoate + proton + Thiamine diphosphate => 3-Methyl-1-hydroxybutyl-TPP + Carbon dioxide in the cytosol. 4-methyl-2-oxopentanoate decarboxylase (EC 1.2.4.4), encoded by HMPREF9986_RS10060 and HMPREF9986_RS10055.
- 3-Methyl-1-hydroxybutyl-TPP + lipoamide <=> S-(3-Methylbutanoyl)-dihydrolipoamide + Thiamine diphosphate in the cytosol. LPAMMBT (EC 1.2.4.4), encoded by HMPREF9986_RS10060 and HMPREF9986_RS10055.
- 2-Oxobutanoate + Hydroxy ethyl Thiamin diphosphate <=> (S)-2-Aceto-2-hydroxybutanoate + Thiamine diphosphate in the cytosol. (S)-2-Aceto-2-hydroxybutanoate pyruvate-lyase (carboxylating) (EC 2.2.1.6), encoded by 979208.3.902_6.peg or 979208.3.903_7.peg.
- (S)-2-Aceto-2-hydroxybutanoate <=> (R)-3-Hydroxy-3-methyl-2-oxopentanoate in the cytosol. (S)-2-Aceto-2-hydroxybutanoate isomerase (EC 1.1.1.86, 5.4.99.3), encoded by (ilvC or HMPREF9986_RS07550) or (ilvC or HMPREF9986_RS07550).
- (R)-2,3-Dihydroxy-3-methylpentanoate + Nicotinamide adenine dinucleotide phosphate <=> (R)-3-Hydroxy-3-methyl-2-oxopentanoate + proton + Nicotinamide adenine dinucleotide phosphate - reduced in the cytosol. (R)-2,3-Dihydroxy-3-methylpentanoate:NADP+ oxidoreductase (EC 1.1.1.86), encoded by (HMPREF9986_RS07550 or ilvC) or (ilvC or HMPREF9986_RS07550).
- (S)-2-Aceto-2-hydroxybutanoate + proton + Nicotinamide adenine dinucleotide phosphate - reduced <=> (R)-2,3-Dihydroxy-3-methylpentanoate + Nicotinamide adenine dinucleotide phosphate in the cytosol. ketol-acid reductoisomerase (2-Acetolactate) (EC 1.1.1.86), encoded by 979208.3.904.peg.
- (R)-2,3-Dihydroxy-3-methylpentanoate => 3-methyl-2-oxopentanoate + Water in the cytosol. Dihydroxy-acid dehydratase (2,3-dihydroxy-3-methylpentanoate) (EC 4.2.1.9), encoded by 979208.3.901.peg.
- 2-Oxoglutarate + L-isoleucine <=> 3-methyl-2-oxopentanoate + L-glutamate in the cytosol. Isoleucine Transaminase (EC 2.6.1.42), encoded by 979208.3.736_18.peg.
- 2-Oxoglutarate + L-leucine <=> 4-methyl-2-oxopentanoate + L-glutamate in the cytosol. Leucine Transaminase (EC 2.6.1.42, 2.6.1.6, 2.6.1.67), encoded by 979208.3.736_18.peg.
- 2-Oxoglutarate + L-valine <=> 3-methyl-2-oxobutanoate + L-glutamate in the cytosol. Valine Transaminase (EC 2.6.1.42, 2.6.1.6), encoded by 979208.3.736_18.peg.
- 3-Carboxy-3-hydroxy-4-methylpentanoate + Coenzyme A + proton <=> 3-methyl-2-oxobutanoate + Acetyl-CoA + Water in the cytosol. 3-methyl-2-oxobutanoate synthase (EC 2.3.3.13, 4.1.3.12), encoded by 979208.3.905.peg.
- proton + Pyruvate + Thiamine diphosphate => Carbon dioxide + Hydroxy ethyl Thiamin diphosphate in the cytosol. pyruvatethiamin diphosphate acetaldehydetransferase (EC 2.2.1.6), encoded by (HMPREF9986_RS11275 or WP_002497782.1) or (HMPREF9986_RS07555 and HMPREF9986_RS07560) or HMPREF9986_RS11545 or (HMPREF9986_RS06765 and HMPREF9986_RS06760) or (EQW00_RS04440 or WP_002493822.1) or (WP_002497782.1 or HMPREF9986_RS11275).
- (S)-2-Acetolactate + Thiamine diphosphate <=> Hydroxy ethyl Thiamin diphosphate + Pyruvate in the cytosol. 2-Acetolactate pyruvate-lyase (carboxylating) (EC 2.2.1.6), encoded by 979208.3.902_6.peg or 979208.3.903_7.peg.
- proton + 2 Pyruvate => (S)-2-Acetolactate + Carbon dioxide in the cytosol. acetolactate synthase (EC 2.2.1.6), encoded by WP_002493822.1 or EQW00_RS04440.
- (S)-2-Acetolactate <=> 2-Oxo-3-hydroxyisovalerate in the cytosol. (S)-2-Acetolactate isomerase (EC 5.4.99.3, 1.1.1.86), encoded by 979208.3.904.peg.
- (R)-2,3-Dihydroxy-3-methylbutanoate + Nicotinamide adenine dinucleotide phosphate <=> 2-Oxo-3-hydroxyisovalerate + proton + Nicotinamide adenine dinucleotide phosphate - reduced in the cytosol. ketol-acid reductoisomerase (2,3-dihydroxy-3-methylbutanoate) (EC 1.1.1.86), encoded by 979208.3.904.peg.
- (R)-2,3-Dihydroxy-3-methylbutanoate + Nicotinamide adenine dinucleotide phosphate <=> (S)-2-Acetolactate + proton + Nicotinamide adenine dinucleotide phosphate - reduced in the cytosol. ketol-acid reductoisomerase (2,3-dihydroxy-3-methylbutanoate) (EC 1.1.1.86), encoded by 979208.3.904.peg.
- S-Acetyldihydrolipoamide + Thiamine diphosphate => Hydroxy ethyl Thiamin diphosphate + lipoamide in the cytosol. Lipoamide synthase (EC 1.2.4.1), encoded by HMPREF9986_RS06765 and HMPREF9986_RS06760.
- 2 2-methylbutanoyl-CoA(4-) + O2 => 2 2-methylcrotonoyl-CoA(4-) + 2 Water in the cytosol. (S)-2-methylbutanoyl-CoA:oxygen 2,3-oxidoreductase (EC 1.3.8.1), encoded by HMPREF9986_RS03740.
- 2 isobutyryl-CoA(4-) + O2 => 2 2-Methylprop-2-enoyl-CoA + 2 Water in the cytosol. acyl-CoA dehydrogenase (Isobutiryl-CoA) (EC 1.3.8.1), encoded by HMPREF9986_RS03740.
- L-leucine <=> (3R)-beta-Leucine in the cytosol. (2S)-alpha-Leucine 2,3-aminomutase, encoded by WP_032605943.1 or HMPREF9986_RS0112155 or HMPREF9986_RS0112160.
- (R)-2,3-Dihydroxy-3-methylbutanoate => 3-methyl-2-oxobutanoate + Water in the cytosol. dihydroxy-acid dehydratase (2,3-dihydroxy-3-methylbutanoate) (EC 4.2.1.9), encoded by 979208.3.901.peg.
- 3-hydroxy-2-methylpropanoate + Nicotinamide adenine dinucleotide => 2-methyl-3-oxopropanoate + proton + Nicotinamide adenine dinucleotide - reduced in the cytosol. 3 hydroxyisobutyrate dehydrogenase (EC 1.1.1.31), encoded by HMPREF9986_RS07950 or WP_002498547.1 or HMPREF9986_RS03825.
- D-erythro-3-Methylmalate + Nicotinamide adenine dinucleotide => 2-Oxobutanoate + Carbon dioxide + Nicotinamide adenine dinucleotide - reduced in the cytosol. (2R,3S)-3-methylmalate:NAD+ oxidoreductase, encoded by 979208.3.906.peg.
- 3-Carboxy-2-hydroxy-4-methylpentanoate + Nicotinamide adenine dinucleotide <=> 3-Carboxy-4-methyl-2-oxopentanoate + proton + Nicotinamide adenine dinucleotide - reduced in the cytosol. 3-isopropylmalate dehydrogenase (EC 1.1.1.85), encoded by 979208.3.906.peg.
- 3-Carboxy-4-methyl-2-oxopentanoate + proton => 4-methyl-2-oxopentanoate + Carbon dioxide in the cytosol. 2-Oxo-4-methyl-3-carboxypentanoate decarboxylation (EC 1.1.1.85), no gene assigned.
- 3-Carboxy-2-hydroxy-4-methylpentanoate <=> 2-Isopropylmaleate + Water in the cytosol. 3-isopropylmalate dehydratase (EC 4.2.1.33), encoded by 979208.3.907_15.peg or 979208.3.908_16.peg.
- 2-Isopropylmaleate + Water <=> 3-Carboxy-3-hydroxy-4-methylpentanoate in the cytosol. 2-isopropylmalate hydratase (EC 4.2.1.33), encoded by 979208.3.907_15.peg or 979208.3.908_16.peg.
- 2-methylacetoacetyl-CoA(4-) + Coenzyme A => Acetyl-CoA + Propanoyl-CoA in the cytosol. 2-Methylacetyl-CoA thiolase (EC 2.3.1.16), encoded by HMPREF9986_RS07210 or HMPREF9986_RS08450.
- proton + L-valine <=> Carbon dioxide + Isobutylamine in the cytosol. L-Valine carboxy-lyase, encoded by WP_002473225.1 or HMPREF9986_RS00805.

Genes: HMPREF9986_RS07550, ilvC, HMPREF9986_RS10065, HMPREF9986_RS10060, HMPREF9986_RS10055, 979208.3.905.peg, 979208.3.902_6.peg, 979208.3.903_7.peg, WP_002493822.1, EQW00_RS04440, HMPREF9986_RS11275, WP_002497782.1, HMPREF9986_RS07555, HMPREF9986_RS07560, HMPREF9986_RS11545, HMPREF9986_RS06765, HMPREF9986_RS06760, HMPREF9986_RS03740, 979208.3.904.peg, WP_032605943.1, HMPREF9986_RS0112155, HMPREF9986_RS0112160, 979208.3.901.peg, HMPREF9986_RS07950, WP_002498547.1, HMPREF9986_RS03825, 979208.3.736_18.peg, 979208.3.906.peg, 979208.3.907_15.peg, 979208.3.908_16.peg, HMPREF9986_RS07210, HMPREF9986_RS08450, WP_002473225.1, HMPREF9986_RS00805